Path2Models BMID000000142793: Phenylalanine metabolism
Organism: Propionibacterium acnes C1
9 reactions and 6 genes.
The model assigns no subsystems; reactions are grouped by the KEGG pathway of their KEGG reaction, so a group may be only a fragment of its pathway. Arrows are two-way because the pipeline did not curate directions.

1. Phenethylamine:oxygen oxidoreductase (deaminating) (MNXR4149_i), EC 1.4.3.21, 1.4.3.22, 1.4.3.4, 1.4.3.6
   H2O + dioxygen + phenylethylamine <=> NH4(+) + hydrogen peroxide + phenylacetaldehyde  (intracellular)
   Genes: PAC1_01340

2. L-phenylalanine:NAD+ oxidoreductase (deaminating) (MNXR7121_i), EC 1.4.1.20, 1.4.1.9
   H2O + NAD(+) + L-phenylalanine <=> H(+) + NADH(2-) + NH4(+) + keto-phenylpyruvate  (intracellular)
   Genes: PAC1_00165 or PAC1_06030

3. trans-cinnamate,NADH:oxygen oxidoreductase (2,3-hydroxylating) (MNXR1169_i), EC 1.14.12.19
   H(+) + NADH(2-) + dioxygen + (2E)-3-phenylprop-2-enoate <=> (2E)-3-(cis-5,6-dihydroxycyclohexa-1,3-dien-1-yl)prop-2-enoate + NAD(+)  (intracellular)
   Genes: PAC1_08130

4. 3-phenylpropanoate,NADH:oxygen oxidoreductase (2,3-hydroxylating) (MNXR4410_i), EC 1.14.12.19
   H(+) + NADH(2-) + 3-phenylpropionate + dioxygen <=> 3-(cis-5,6-dihydroxycyclohexa-1,3-dienyl)propanoate + NAD(+)  (intracellular)
   Genes: PAC1_08130

5. phenylpropanoate:NAD+ delta2-oxidoreductase (MNXR15002_i), EC 1.3.1.31
   H(+) + NADH(2-) + (2E)-3-phenylprop-2-enoate <=> 3-phenylpropionate + NAD(+)  (intracellular)
   Genes: PAC1_08105

6. L-Phenylalanine:oxygen oxidoreductase (deaminating) (MNXR10200_i), EC 1.4.3.2
   H2O + dioxygen + L-phenylalanine <=> NH4(+) + keto-phenylpyruvate + hydrogen peroxide  (intracellular)
   Genes: PAC1_00165 or PAC1_06030

7. L-Phenylalanine:2-oxoglutarate aminotransferase (MNXR32168_i), EC 2.6.1.1, 2.6.1.24, 2.6.1.42, 2.6.1.5, 2.6.1.57, 2.6.1.58, 2.6.1.60, 2.6.1.7, 2.6.1.9
   2-oxoglutarate + L-phenylalanine <=> keto-phenylpyruvate + L-glutamate  (intracellular)
   Genes: PAC1_00165 or PAC1_06030

8. L-phenylalanine:pyruvate aminotransferase (MNXR8072_i), EC 2.6.1.58
   pyruvate + L-phenylalanine <=> keto-phenylpyruvate + L-alanine zwitterion  (intracellular)
   Genes: PAC1_00165 or PAC1_06030

9. (3S)-3-hydroxyacyl-CoA hydro-lyase (MNXR60329_i), EC 4.2.1.17
   H2O + 2,3-didehydroadipoyl-CoA <=> 3-hydroxyadipyl-CoA  (intracellular)
   Genes: PAC1_09700